Gut microbiome atlas model msp_0611: Folate biosynthesis
Organism: Bacteroidales bacterium H2 / [Prevotella] sp. CAG:251 (metagenomic species pangenome msp_0611)
12 reactions.
The model file names no subsystems; reactions are grouped by the subsystem or pathway that their identifiers have in BiGG, VMH, KEGG or MetaCyc, so a group may be only a fragment of its pathway.

1. GTP 7,8-8,9-dihydrolase, EC 3.5.4.16
   H2O + GTP → Formamidopyrimidine nucleoside triphosphate  (cytosol)

2. Formamidopyrimidine nucleoside triphosphate 7,8-8,9-dihydrolase, EC 3.5.4.16
   H2O + Formamidopyrimidine nucleoside triphosphate ⇌ Formate + H+ + 2,5-Diaminopyrimidine nucleoside triphosphate  (cytosol)

3. GTP 7,8-8,9-dihydrolase, EC 3.5.4.16, 6.-.-.-
   2,5-Diaminopyrimidine nucleoside triphosphate ⇌ 2,5-Diamino-6-(5'-triphosphoryl-3',4'-trihydroxy-2'-oxopentyl)- amino-4-oxopyrimidine  (cytosol)

4. 2-Amino-4-hydroxy-6-(erythro-1,2,3-trihydroxypropyl), EC 3.5.4.16
   2,5-Diamino-6-(5'-triphosphoryl-3',4'-trihydroxy-2'-oxopentyl)- amino-4-oxopyrimidine → H2O + 7,8-Dihydroneopterin 3'-triphosphate  (cytosol)

5. 2-Amino-4-hydroxy-6-(erythro-1,2,3-trihydroxypropyl), EC 4.2.3.12
   7,8-Dihydroneopterin 3'-triphosphate ⇌ H+ + Triphosphate + 6-Pyruvoyltetrahydropterin  (cytosol)

6. 2-Amino-4-hydroxy-6-(erythro-1,2,3-trihydroxypropyl), EC 3.1.3.1
   3 H2O + 7,8-Dihydroneopterin 3'-triphosphate → 3 Phosphate + 3 H+ + Dihydroneopterin  (cytosol)

7. 2-Amino-4-hydroxy-6-(D-erythro-1,2,3-trihydroxypropyl)-7,8-, EC 4.1.2.25
   Dihydroneopterin ⇌ Glycolaldehyde + 6-hydroxymethyl dihydropterin  (cytosol)

8. 2-Amino-4-hydroxy-6-hydroxymethyl-7,8-dihydropteridine:4-, EC 2.5.1.15
   ABEE + 6-hydroxymethyl dihydropterin → H2O + Dihydropteroate  (cytosol)

9. 7,8-dihydropteroate:L-glutamate ligase (ADP-forming), EC 6.3.2.12, 6.3.2.17
   ATP + L-Glutamate + Dihydropteroate → ADP + Phosphate + H+ + Dihydrofolate  (cytosol)

10. ATP:2-amino-4-hydroxy-6-hydroxymethyl-7,8-dihydropteridine, EC 2.7.6.3
   ATP + 6-hydroxymethyl dihydropterin → AMP + 2-Amino-4-hydroxy-6-hydroxymethyl-7-8-dihydropteridinediphosphate  (cytosol)

11. 2-Amino-4-hydroxy-6-hydroxymethyl-7,8-dihydropteridine-, EC 2.5.1.15
   ABEE + 2-Amino-4-hydroxy-6-hydroxymethyl-7-8-dihydropteridinediphosphate → PPi + Dihydropteroate  (cytosol)

12. Tetrahydrofolate:L-glutamate gamma-ligase (ADP-forming), EC 6.3.2.17
   ATP + L-Glutamate + Tetrahydrofolate → ADP + Phosphate + H+ + THF-L-glutamate  (cytosol)